halo_keggmodel_30 (Halo-GEM): Primary bile acid biosynthesis
Organism: an organism that the file does not name
4 reactions and 3 genes.

1. Taurocholate amidohydrolase, EC 3.5.1.24
   H2O + Taurocholate ⇌ Taurine + Cholic acid  (system)
   Genes: g1818 or g0240 or g1578
   Note: Included by getKEGGModelFromOrganism (using HMMs)

2. Glycocholate amidohydrolase, EC 3.5.1.24
   H2O + Glycocholate ⇌ Glycine + Cholic acid  (system)
   Genes: g1818 or g0240 or g1578
   Note: Included by getKEGGModelFromOrganism (using HMMs)

3. Glycochenodeoxycholate amidohydrolase, EC 3.5.1.24
   H2O + Glycochenodeoxycholate → Glycine + Chenodeoxycholate  (system)
   Genes: g1818 or g0240 or g1578
   Note: Included by getKEGGModelFromOrganism (using HMMs)

4. chenodeoxycholoyltaurine amidohydrolase, EC 3.5.1.24, 3.5.1.74
   H2O + Taurochenodeoxycholate → Taurine + Chenodeoxycholate  (system)
   Genes: g1818 or g0240 or g1578
   Note: Included by getKEGGModelFromOrganism (using HMMs)